Generated by homology with MetaCyc database (JunGeng/Microbiota-D3): UTP and CTP de novo biosynthesis
Organism: Ruminococcus sp. 5
3 reactions and 3 genes.

reaction | equation | compartment | EC | gene rule | PMID
RXN-12002: UMP kinase | ATP + UMP => ADP + UDP | system | 2.7.4.22, 2.7.4.14 | WP_008707658.1 | -
UDPKIN-RXN: UDP kinase | ATP + UDP => ADP + UTP | system | 2.7.4.6 | WP_008707277.1 | -
CTPSYN-RXN: CTP synthetase;CTP synthase | ATP + L-glutamine + UTP + H2O => ADP + CTP + L-glutamate + 2 H+ + phosphate | system | 6.3.4.2 | WP_008704921.1 | -